Organism: Saccharomyces cerevisiae
Category: Metabolic

## Description
The biosynthesis of cardiolipin (CL) begins in the endoplasmic reticulum. Glycerone phosphate interacts with an NADPH resulting in the release of NADP and glycerol 3-phosphate. Glycerol 3-phosphate reacts with glycerol-3-phosphate O-acyltransferase resulting in the release of 1-acyl-sn-glycerol 3-phosphate (lysophosphatidic acid or LysoPA). The resulting compound reacts with an acyl-CoA via lysophosphatidate acyltransferase, resulting in the release of a phosphatidic acid (PA or 1,2-diacyl-sn-glycerol 3-phosphate). Phosphatidic acid is transported to the mitochondrial outer membrane. Once in, it gets transported into the mitochondrial inner membrane. The phosphatidic acid reacts with cytidine triphosphate through a phosphatidate cytidyltransferase resulting in the release of a CDP-diacylglycerol (CDP-DG). The resulting compound reacts with a glycerol 3-phosphate through a CDP-diacylglycerol-glycerol-3-phosphate 3-phosphatidyltransferase resulting in the release of cytidine monophosphate and phosphatidylglycerophosphate (PGP). PGP reacts with phosphatidylglycerophosphatase GEP4 resulting in the release of phosphatidylglycerol (PG). PG reacts with a CDP-DG through a cardiolipin synthase resulting in the release of CL and cytidine monophosphate. Cardiolipin remodelling begins with the removal of an acyl chain to form 1-monolysocardiolipin (1-MLCL) via the lipase Cld1p. This is followed by the enzyme Taz1p transferring an acyl chain from a phospholipid (e.g. phosphatidylcholine) to reform cardiolipin.

## Steps
1. Hydrogen Ion + Glycerone phosphate + NADPH => NADP + Glycerol 3-phosphate
2. (2E)-Hexadecenoyl-CoA + Glycerol 3-phosphate => Coenzyme A + 1-palmitoylglycerol 3-phosphate; catalyst: Glycerol-3-phosphate O-acyltransferase (GPT2, SCT1)
3. Palmityl-CoA + 1-palmitoylglycerol 3-phosphate => Coenzyme A + PA(14:0/16:0); catalyst: oleoyl-CoA: lysophosphatidate acyltransferase (LOA1, ALE1, TGL4, SLC1, TGL5)
4. Transport: PA(14:0/16:0) [Mitochondrial Outer Membrane] => PA(14:0/16:0) [Inner Membrane]; transporter: Ups1/Mdm35p heterodimer (UPS1, MDM35)
5. Transport: PA(14:0/16:0) [Endoplasmic Reticulum] => PA(14:0/16:0) [Mitochondrial Outer Membrane]; transporter: ERMES COMPLEX (MMM1, MDM12, MDM10, MDM34)
6. Cytidine triphosphate + Hydrogen Ion + PA(14:0/16:0) => CDP-DG(14:0/16:0) + Pyrophosphate; catalyst: Phosphatidate cytidylyltransferase (CDS1, TAM41); EC 2.7.7.41
7. CDP-DG(14:0/16:0) + Glycerol 3-phosphate => PGP(14:0/16:0) + Cytidine monophosphate + Hydrogen Ion; catalyst: CDP-diacylglycerol--glycerol-3-phosphate 3-phosphatidyltransferase (PGS1); EC 2.7.8.5
8. PGP(14:0/16:0) + Water => PG(14:0/16:0) + Phosphate; catalyst: Phosphatidylglycerophosphatase GEP4, mitochondrial (GEP4); EC 3.1.3.27
9. PG(14:0/16:0) + CDP-DG(16:1(11Z)/18:1(11Z)) => Cytidine monophosphate + Hydrogen Ion + CL(14:0/16:0/16:1(11Z)/18:1(11Z)); catalyst: Cardiolipin synthase (CMP-forming) (CRD1); EC 2.7.8.41
10. CL(14:0/16:0/16:1(11Z)/18:1(11Z)) => CL(14:0/16:0/16:1(11Z)/18:1(11Z)) (the change is not specified)
11. CL(14:0/16:0/16:1(11Z)/18:1(11Z)) => 1-MLCL(0:0/16:0/16:0/16:0); catalyst: lipase Cldp1 (CENPK1137D_3078)
12. 1-MLCL(0:0/16:0/16:0/16:0) => 2-MLCL(16:0/16:0/16:0/0:0)
13. 2-MLCL(16:0/16:0/16:0/0:0) => 2-MLCL(16:0/16:0/16:0/0:0) (the change is not specified)
14. 2-MLCL(16:0/16:0/16:0/0:0) => CL(14:0/16:0/16:1(11Z)/18:1(11Z)); catalyst: transacylase Taz1p (CENPK1137D_1833)

## Proteins
Glycerol-3-phosphate O-acyltransferase 2 (GPT2, P36148); Glycerol-3-phosphate O-acyltransferase 1 (SCT1, P32784); acyl-CoA:lyso-phospholipid acyltransferase (ALE1, Q08548); Probable 1-acyl-sn-glycerol-3-phosphate acyltransferase (SLC1, P33333); Lipase 4 (TGL4, P36165); Lysophosphatidic acid:oleoyl-CoA acyltransferase 1 (LOA1, Q06508); Lipase 5 (TGL5, Q12043); CDP-diacylglycerol--glycerol-3-phosphate 3-phosphatidyltransferase (PGS1, P25578); Phosphatidate cytidylyltransferase, mitochondrial (TAM41, P53230); Phosphatidylglycerophosphatase GEP4, mitochondrial (GEP4, P38812); Protein UPS1, mitochondrial (UPS1, Q05776); Mitochondrial distribution and morphology protein 34 (MDM34, P53083); Phosphatidate cytidylyltransferase (CDS1, P38221); Mitochondrial distribution and morphology protein 35 (MDM35, O60200); Maintenance of mitochondrial morphology protein 1 (MMM1, P41800); Mitochondrial distribution and morphology protein 10 (MDM10, P18409); Mitochondrial distribution and morphology protein 12 (MDM12, Q92328); Cardiolipin synthase (CMP-forming) (CRD1, Q07560); lipase Cldp1 (CENPK1137D_3078, N1P9W4); transacylase Taz1p (CENPK1137D_1833, N1NWI7)

## Metabolites
(2E)-Hexadecenoyl-CoA; 1-MLCL(0:0/16:0/16:0/16:0); 1-palmitoylglycerol 3-phosphate; 2-MLCL(16:0/16:0/16:0/0:0); CDP-DG(14:0/16:0); CDP-DG(16:1(11Z)/18:1(11Z)); CL(14:0/16:0/16:1(11Z)/18:1(11Z)); Coenzyme A; Cytidine monophosphate; Cytidine triphosphate; Glycerol 3-phosphate; Glycerone phosphate; Hydrogen Ion; NADP; NADPH; PA(14:0/16:0); PG(14:0/16:0); PGP(14:0/16:0); Palmityl-CoA; Phosphate; Pyrophosphate; Water

Pathway: Cardiolipin Biosynthesis CL(14:0/16:0/16:1(11Z)/18:1(11Z)) (SMP0008119, PW008977)